One subsystem of Lactobacillus jensenii IM18-1 (Tjmoutinho/Lactobacillus), a genome-scale metabolic model of Lactobacillus jensenii: 8 reactions and 5 genes.
The model file names no subsystems; reactions are grouped by the subsystem or pathway that their identifiers have in BiGG, VMH, KEGG or MetaCyc, so a group may be only a fragment of its pathway.

- D-Ribulose5-phosphate => Formate + H+ + 3-4-dihydroxy-2-butanone4-phosphate in the cytosol. D-ribulose 5-phosphate formate-lyase (L-3,4-dihydroxybutan-2-one 4-phosphate-forming) (EC 4.1.99.12), encoded by 1434653_._3_._peg_._449 and 1434653_._3_._peg_._449.
- 4--1-D-Ribitylamino-5-aminouracil + 3-4-dihydroxy-2-butanone4-phosphate <=> 2 H2O + Phosphate + H+ + 6-7-Dimethyl-8--1-D-ribityllumazine in the cytosol. 5-amino-6-(D-ribitylamino)uracil butanedionetransferase (EC 2.5.1.78), encoded by 1434653_._3_._peg_._450.
- H+ + 2 6-7-Dimethyl-8--1-D-ribityllumazine => Riboflavin + 4--1-D-Ribitylamino-5-aminouracil in the cytosol. 6,7-Dimethyl-8-(1-D-ribityl)lumazine:6,7-dimethyl-8-(1-D-ribityl)lumazine 2,3-butanediyltransferase (EC 2.5.1.9), encoded by 1434653_._3_._peg_._448.
- ATP + Riboflavin <=> ADP + FMN + H+ in the cytosol. ATP:riboflavin 5'-phosphotransferase (EC 2.7.1.26), encoded by 1434653_._3_._peg_._1144 and 1434653_._3_._peg_._1144.
- ATP + FMN => PPi + FAD in the cytosol. ATP:FMN adenylyltransferase (EC 2.7.7.2), encoded by 1434653_._3_._peg_._1144 and 1434653_._3_._peg_._1144.
- 3 H2O + GTP => PPi + Formate + 3 H+ + 2,5-Diamino-6-(5'-phosphoribosylamino)-4-pyrimidineone in the cytosol. GTP 7,8-8,9-dihydrolase (diphosphate-forming) (EC 3.5.4.25), encoded by 1434653_._3_._peg_._449.
- H2O + H+ + 2,5-Diamino-6-(5'-phosphoribosylamino)-4-pyrimidineone => NH3 + 5-Amino-6--5-phosphoribosylaminouracil in the cytosol. 2,5-Diamino-6-hydroxy-4-(5-phosphoribosylamino)-pyrimidine 2-aminohydrolase (EC 3.5.4.26), encoded by 1434653_._3_._peg_._447 and 1434653_._3_._peg_._447.
- NADP + 5-Amino-6--5-phosphoribitylaminouracil <=> NADPH + H+ + 5-Amino-6--5-phosphoribosylaminouracil in the cytosol. 5-amino-6-(5-phosphoribitylamino)uracil:NADP+ 1'-oxidoreductase (EC 1.1.1.193), encoded by 1434653_._3_._peg_._447 or 1434653_._3_._peg_._447.

Subsystem: Riboflavin metabolism